Path2Models BMID000000141919: genome-scale metabolic model of Ralstonia pickettii (strain 12J)
Generated automatically from KEGG and MetaCyc with the SuBliMinaL Toolbox for the Path2Models project (PMID 24180668). The file also holds 2107 placeholder transport steps without genes, one for each metabolite, which are not listed.

The model has 2232 reactions, 4149 metabolites and 1945 genes. Metabolites by compartment: intracellular 2058, extracellular 2058, biomass 33.
The model assigns no subsystems; reactions are grouped by the KEGG pathway of their KEGG reaction, so a group may be only a fragment of its pathway. Arrows are two-way because the pipeline did not curate directions.

Subsystems (reactions, genes):
- Reactions with no subsystem: 836, 683
- Purine metabolism: 98, 137
- Pyrimidine metabolism: 67, 75
- Arginine and proline metabolism: 60, 85
- Fatty acid biosynthesis: 45, 32
- Pyruvate metabolism: 43, 97
- Porphyrin and chlorophyll metabolism: 42, 52
- Glycolysis / Gluconeogenesis: 41, 72
- Fatty acid degradation: 39, 63
- Glyoxylate and dicarboxylate metabolism: 37, 84
- Cysteine and methionine metabolism: 36, 41
- Methane metabolism: 33, 75
- Carbon fixation pathways in prokaryotes: 33, 114
- Butanoate metabolism: 33, 86
- Phenylalanine, tyrosine and tryptophan biosynthesis: 33, 51
- Glycine, serine and threonine metabolism: 32, 60
- Amino sugar and nucleotide sugar metabolism: 32, 41
- Tryptophan metabolism: 31, 47
- Pentose phosphate pathway: 30, 48
- Benzoate degradation: 30, 97
- Tyrosine metabolism: 30, 43
- Alanine, aspartate and glutamate metabolism: 30, 47
- Valine, leucine and isoleucine degradation: 29, 50
- Propanoate metabolism: 28, 56
- Nitrogen metabolism: 28, 51
- Phenylalanine metabolism: 28, 64
- Citrate cycle (TCA cycle): 26, 50
- One carbon pool by folate: 26, 25
- Glycerophospholipid metabolism: 26, 40
- Fatty acid elongation: 25, 41
- Nicotinate and nicotinamide metabolism: 25, 35
- Aminoacyl-tRNA biosynthesis: 25, 53
- Valine, leucine and isoleucine biosynthesis: 24, 35
- Folate biosynthesis: 24, 26
- Pantothenate and CoA biosynthesis: 23, 41
- Ubiquinone and other terpenoid-quinone biosynthesis: 22, 32
- Starch and sucrose metabolism: 21, 28
- Histidine metabolism: 21, 42
- Glutathione metabolism: 20, 34
- Carbon fixation in photosynthetic organisms: 19, 30
- Xylene degradation: 19, 23
- Chlorocyclohexane and chlorobenzene degradation: 19, 19
- Fructose and mannose metabolism: 17, 22
- Terpenoid backbone biosynthesis: 17, 25
- Lysine biosynthesis: 17, 33
- Biotin metabolism: 17, 22
- beta-Alanine metabolism: 16, 28
- Lipopolysaccharide biosynthesis: 16, 29
- Galactose metabolism: 15, 17
- Ascorbate and aldarate metabolism: 15, 20
- Aminobenzoate degradation: 15, 35
- Vitamin B6 metabolism: 15, 12
- Biosynthesis of unsaturated fatty acids: 14, 24
- Peptidoglycan biosynthesis: 14, 20
- Fluorobenzoate degradation: 14, 9
- Sulfur metabolism: 13, 18
- Geraniol degradation: 13, 15
- Toluene degradation: 13, 33
- Riboflavin metabolism: 13, 20
- Lysine degradation: 12, 43
- Glycerolipid metabolism: 12, 16
- Chloroalkane and chloroalkene degradation: 11, 10
- Thiamine metabolism: 11, 12
- Styrene degradation: 10, 13
- Inositol phosphate metabolism: 9, 11
- alpha-Linolenic acid metabolism: 9, 22
- Streptomycin biosynthesis: 8, 15
- Cyanoamino acid metabolism: 7, 8
- Taurine and hypotaurine metabolism: 7, 14
- Selenocompound metabolism: 7, 13
- Atrazine degradation: 6, 10
- D-Glutamine and D-glutamate metabolism: 6, 20
- Caprolactam degradation: 6, 12
- Steroid degradation: 6, 2
- Synthesis and degradation of ketone bodies: 5, 18
- C5-Branched dibasic acid metabolism: 5, 12
- Dioxin degradation: 5, 20
- Tropane, piperidine and pyridine alkaloid biosynthesis: 5, 6
- Carotenoid biosynthesis: 5, 3
- Pentose and glucuronate interconversions: 4, 11
- Phosphonate and phosphinate metabolism: 4, 8
- Polyketide sugar unit biosynthesis: 4, 11
- Nitrotoluene degradation: 4, 3
- Lipoic acid metabolism: 4, 2
- Glucosinolate biosynthesis: 3, 3
- Isoquinoline alkaloid biosynthesis: 3, 8
- D-Arginine and D-ornithine metabolism: 3, 1
- D-Alanine metabolism: 3, 5
- Butirosin and neomycin biosynthesis: 3, 8
- Arachidonic acid metabolism: 3, 6
- Limonene and pinene degradation: 3, 6
- Phenylpropanoid biosynthesis: 3, 1
- Steroid biosynthesis: 3, 1
- Sesquiterpenoid and triterpenoid biosynthesis: 3, 1
- Primary bile acid biosynthesis: 3, 1
- Penicillin and cephalosporin biosynthesis: 2, 4
- Novobiocin biosynthesis: 2, 8
- Furfural degradation: 2, 4
- Naphthalene degradation: 2, 2
- Ether lipid metabolism: 2, 3
- Retinol metabolism: 2, 2
- Polycyclic aromatic hydrocarbon degradation: 1, 4
- Benzoxazinoid biosynthesis: 1, 3
- Biosynthesis of vancomycin group antibiotics: 1, 3
- Tetracycline biosynthesis: 1, 4
- Aflatoxin biosynthesis: 1, 4
- Biosynthesis of type II polyketide products: 1, 5
- Zeatin biosynthesis: 1, 1
- Biosynthesis of ansamycins: 1, 1
- Ethylbenzene degradation: 1, 2
- Linoleic acid metabolism: 1, 1
- Drug metabolism - other enzymes: 1, 1

Biomass reaction BIOMASS_REACTION: glycine + L-tyrosine zwitterion + L-aspartate(1-) + L-lysinium(1+) + L-threonine zwitterion + L-isoleucine zwitterion + L-leucine zwitterion + L-valine zwitterion + L-argininium(1+) + L-asparagine zwitterion + glutamate(1-) + L-glutamine zwitterion + L-proline + L-histidine zwitterion + L-alanine zwitterion + L-serine + L-cysteine zwitterion + L-methionine zwitterion + L-phenylalanine + L-tryptophan zwitterion + AMP + GMP(3-) + CMP + UMP(2-) + dAMP + dGMP(2-) + dCMP(2-) + dTMP + glycogen + ATP => ADP + phosphate + biomass